Nucleotide salvage pathway in Enterococcus faecium EnGen0316
Subsystem of AGORA2 Enterococcus faecium EnGen0316, a genome-scale metabolic model of Enterococcus faecium EnGen0316, version 2.01. It holds 4 reactions and 7 genes.

1. Adenine Phosphoribosyltransferase (ADPT), EC 2.4.2.7, 2.4.2.8
   Adenine + 5-Phospho-alpha-D-ribose 1-diphosphate -> AMP + Diphosphate  (cytosol)
   Genes: E6A31_RS06125 or UKG_RS16950

2. Guanine Phosphoribosyltransferase (GUAPRT), EC 2.4.2.22, 2.4.2.7, 2.4.2.8
   Guanine + 5-Phospho-alpha-D-ribose 1-diphosphate -> GMP + Diphosphate  (cytosol)
   Genes: UKG_RS11170

3. Hypoxanthine Phosphoribosyltransferase (Hypoxanthine) (HXPRT), EC 2.4.2.8
   Hypoxanthine + 5-Phospho-alpha-D-ribose 1-diphosphate -> IMP + Diphosphate  (cytosol)
   Genes: UKG_RS11170

4. uracil phosphoribosyltransferase (UPPRT), EC 2.4.2.9
   5-Phospho-alpha-D-ribose 1-diphosphate + uracil -> Diphosphate + UMP  (cytosol)
   Genes: UKG_RS16745 and (UKG_RS12575 or WP_002294855.1 or UKG_RS16745 or upp)